Reactions with no subsystem in Streptococcus infantis SK970
Subsystem of AGORA2 Streptococcus infantis SK970, a genome-scale metabolic model of Streptococcus infantis SK970, version 2.01. It holds 9 reactions and 11 genes.

1. ATP synthase (four protons for one ATP), EC 3.6.3.14
   ADP [cytosol] + 4 H+ [extracellular space] + phosphate [cytosol] -> ATP [cytosol] + H2O [cytosol] + 3 H+ [cytosol]
   Genes: unknown genes and (HMPREF9954_RS07360 or HMPREF9954_RS07355) and unknown gene and HMPREF9954_RS07375 and HMPREF9954_RS07350 and HMPREF9954_RS07370 and unknown gene and HMPREF9954_RS07365

2. Fe2 NAD oxidoreductase
   2 Fe2+ + H+ + NAD+ <-> 2 Fe3+ + NADH  (cytosol)
   Genes: HMPREF9954_RS09035

3. bio1
   0.0079397 10-Formyltetrahydrofolate + 0.0079397 2-Demethylmenaquinone 8 + 0.0079397 5-Methyltetrahydrofolate + 0.0079397 acyl carrier protein + 0.0018061 Peptidoglycan polymer (n subunits) + 0.0079397 Adenosylcobalamin + 0.0018061 Anteisoheptadecanoyllipoteichoic acid (n=24), linked, unsubstituted + 0.0018061 Anteisoheptadecanoyllipoteichoic acid (n=24), linked, N-acetyl-D-glucosamine + 0.0018061 Anteisoheptadecanoyllipoteichoic acid (n=24), linked, D-alanine substituted + 0.0018061 Anteisoheptadecanoyllipoteichoic acid (n=24), linked, glucose substituted + 0.26756 L-alanine + 0.0079397 S-Adenosyl-L-methionine + 0.1934 L-arginine + 0.14833 L-asparagine + 0.14833 L-aspartate + 41.2914 ATP + 0.0079397 calcium(2+) + 0.0079397 Chloride + 0.0085871 cardiolipin (tetraoctadecanoyl, n-C18:0) + 0.0085871 cardiolipin (14-methyl-hexadecanoyl, anteiso-C17) + 0.0085871 cardiolipin (15-methyl-hexadecanoyl, iso-C17) + 0.0079397 CoA + 0.0079397 Co2+ + 0.026124 CTP + 0.0079397 Cu2+ + 0.056954 L-cysteine + 0.016287 dATP + 0.010589 dCTP + 0.010589 dGTP + DNA replication + 0.016287 dTTP + 0.0079397 FAD + 0.0079397 Fe2+ + 0.0079397 Fe3+ + 0.261 L-glutamine + 0.261 L-glutamate + 0.40933 Glycine + 0.0018061 glycerol teichoic acid (n=45), linked, unsubstituted + 0.0018061 glycerol teichoic acid (n=45), linked, D-ala substituted + 0.0018061 glycerol teichoic acid (n=45), linked, glucose substituted + 0.0079397 Reduced glutathione + 0.042403 GTP + 41.257 H+ + 0.081948 L-histidine + 0.0018061 Isoheptadecanoyllipoteichoic acid (n=24), linked, unsubstituted + 0.0018061 Isoheptadecanoyllipoteichoic acid (n=24), linked, N-acetyl-D-glucosamine + 0.0018061 Isoheptadecanoyllipoteichoic acid (n=24), linked, D-alanine substituted + 0.0018061 Isoheptadecanoyllipoteichoic acid (n=24), linked, glucose substituted + 0.27043 L-isoleucine + 0.0079397 potassium + 0.34746 L-leucine + 0.3237 L-lysine + 0.1135 L-methionine + 0.0079397 magnesium + 0.0079397 Mn2+ + 0.0079397 Menaquinone 8 + 0.0079397 NAD+ + 0.0079397 NADP+ + 0.0085871 phosphatidylethanolamine (dioctadecanoyl, n-C18:0) + 0.0085871 Phosphatidylethanolamine (14-methyl-hexadecanoyl, anteiso-C17) + 0.0085871 Phosphatidylethanolamine (15-methyl-hexadecanoyl, iso-C17) + 0.0085871 Phosphatidylglycerol (dioctadecanoyl, n-C18:0) + 0.0085871 Phosphatidylglycerol (14-methyl-hexadecanoyl, anteiso-C17) + 0.0085871 Phosphatidylglycerol (15-methyl-hexadecanoyl, iso-C17) + 0.17619 L-phenylalanine + 0.0079397 Protoheme + 0.16103 L-proline + Protein biosynthesis + 0.0079397 Putrescine + 0.0079397 Pyridoxal 5-phosphate + 0.0079397 Ubiquinone-8 + 0.0079397 Riboflavin + RNA transcription + 0.21675 L-serine + 0.0079397 Siroheme + 0.0079397 sulfate + 0.0079397 Spermidine + 0.0018061 Stearoyllipoteichoic acid (n=24), linked, unsubstituted + 0.0018061 Stearoyllipoteichoic acid (n=24), linked, N-acetyl-D-glucosamine + 0.0018061 Stearoyllipoteichoic acid (n=24), linked, D-alanine substituted + 0.0018061 Stearoyllipoteichoic acid (n=24), linked, glucose substituted + 0.0018061 minor teichoic acid (acetylgalactosamine glucose phosphate, n=30) + 0.0079397 5,6,7,8-Tetrahydrofolate + 0.0079397 Thiamine diphosphate + 0.18684 L-threonine + 0.054496 L-tryptophan + 0.11104 L-tyrosine + 0.0018061 Undecaprenyl diphosphate + 0.028225 UTP + 0.30772 L-valine + 0.0079397 Zinc -> 0.0072242 Peptidoglycan polymer (n-1 subunits) + 41.257 ADP + 0.0079397 apoprotein + Produced biomass + 0.0079397 Cobinamide + 0.0079397 5,6-Dimethylbenzimidazole + 45.354 H2O + 41.2491 phosphate + 0.1849 Diphosphate  (cytosol)

4. flavin reductase (NAD), EC 1.5.1.36, 1.5.1.41
   H+ + NADH + Riboflavin -> NAD+ + Reduced riboflavin  (cytosol)
   Genes: HMPREF9954_RS04785

5. ferredoxin oxidoreductase, EC 1.18.1.2
   Reduced ferredoxin + NADP+ <-> Oxidized ferredoxin + H+ + NADPH  (cytosol)
   Genes: WP_006154695.1

6. NADH dehydrogenase (ubiquinone-8 & 3.5 protons), EC 1.6.5.3
   4.5 H+ [cytosol] + NADH [cytosol] + Ubiquinone-8 [cytosol] -> 3.5 H+ [extracellular space] + NAD+ [cytosol] + Ubiquinol-8 [cytosol]
   Genes: WP_006153682.1

7. NADH dehydrogenase (menaquinone-8 & 2 protons), EC 1.6.5.3
   3 H+ [cytosol] + Menaquinone 8 [cytosol] + NADH [cytosol] -> 2 H+ [extracellular space] + Menaquinol 8 [cytosol] + NAD+ [cytosol]
   Genes: WP_006153682.1

8. NADH dehydrogenase (demethylmenaquinone-8 & 2.8 protons), EC 1.6.5.3
   2-Demethylmenaquinone 8 [cytosol] + 3.8 H+ [cytosol] + NADH [cytosol] -> 2-Demethylmenaquinol 8 [cytosol] + 2.8 H+ [extracellular space] + NAD+ [cytosol]
   Genes: WP_006153682.1

9. sn-glycerol 3-phosphate:quinone oxidoreductase
   Glycerol 3-phosphate + Chinone <-> Dihydroxyacetone phosphate + Hydroquinone  (cytosol)
   Genes: WP_006154933.1